Valine, leucine, and isoleucine metabolism in an organism or community that the file does not name
Subsystem of imIsor_annotated_hierarchical (weilandtd/flux-transfomer), a genome-scale metabolic model of an organism or community that the file does not name. It holds 14 reactions.
The model file names no subsystems; reactions are grouped by the subsystem or pathway that their identifiers have in BiGG, VMH, KEGG or MetaCyc, so a group may be only a fragment of its pathway.

reaction | equation | compartment | EC | gene rule | PMID
ACLS_m: Acetolactate synthase | H+ + 2 pyruvate => 2-acetyllactic acid + CO2 | mitochondrion | 2.2.1.6 | - | -
DHAD1_m: Dihydroxy-acid dehydratase (2,3-dihydroxy-3-methylbutanoate) | (R)-2,3-dihydroxy-3-methylbutanoate => 3-methyl-2-oxobutanoate + H2O | mitochondrion | 4.2.1.9 | - | -
VALTA_m: Valine transaminase | 3-methyl-2-oxobutanoate + L-glutamate => 2-oxoglutarate + L-valine | mitochondrion | 2.6.1.42, 2.6.1.6 | - | -
DHAD2_m: Dihydroxy-acid dehydratase (2,3-dihydroxy-3-methylpentanoate) | (2R,3R)-2,3-dihydroxy-3-methylpentanoate => (S)-3-methyl-2-oxopentanoate + H2O | mitochondrion | 4.2.1.9 | - | -
ILETA_m: Isoleucine transaminase | (S)-3-methyl-2-oxopentanoate + L-glutamate => 2-oxoglutarate + L-isoleucine | mitochondrion | 2.6.1.42 | - | -
THRD_L_m: L-threonine deaminase | L-threonine => 2-oxobutanoate + ammonium | mitochondrion | 4.3.1.19 | - | -
ACHBS_m: 2-aceto-2-hydroxybutanoate synthase | 2-oxobutanoate + H+ + pyruvate => (S)-2-acetyl-2-hydroxybutanoate + CO2 | mitochondrion | 2.2.1.6 | - | -
IPMD_c: 3-isopropylmalate dehydrogenase | (2R,3S)-3-isopropylmalate + NAD => (2S)-2-isopropyl-3-oxosuccinate + H+ + NADH | cytosol | 1.1.1.85 | - | -
OMCDC_c: 2-Oxo-4-methyl-3-carboxypentanoate decarboxylation | (2S)-2-isopropyl-3-oxosuccinate + H+ => 4-methyl-2-oxopentanoate + CO2 | cytosol | 1.1.1.85 | - | -
LEUTA_c: Leucine transaminase | 4-methyl-2-oxopentanoate + L-glutamate => 2-oxoglutarate + L-leucine | cytosol | 2.6.1.42, 2.6.1.6, 2.6.1.67 | - | -
VALTA_c: Valine transaminase | 2-oxoglutarate + L-valine => 3-methyl-2-oxobutanoate + L-glutamate | cytosol | 2.6.1.42, 2.6.1.6 | - | -
IPPS_c: 2-isopropylmalate synthase | 3-methyl-2-oxobutanoate + acetyl-CoA + H2O => 2-isopropylmalate + CoA + H+ | cytosol | 2.3.3.13 | - | -
IPPMIb_c: 2-isopropylmalate hydratase | 2-isopropylmalate => 2-isopropylmaleic acid + H2O | cytosol | 4.2.1.33 | - | -
IPPMIa_c: 3-isopropylmalate dehydratase | 2-isopropylmaleic acid + H2O => (2R,3S)-3-isopropylmalate | cytosol | 4.2.1.33 | - | -